Others in Escherichia coli KTE14
Subsystem of AGORA2 Escherichia coli KTE14, a genome-scale metabolic model of Escherichia coli KTE14, version 2.01. It holds 6 reactions and 8 genes.

reaction | equation | compartment | EC | gene rule | PMID
CRNCDH: Carnityl-CoA dehydratse | L-Carnitinyl-CoA <=> crotonobetainyl-CoA + Water | cytosol | 4.2.1.149 | WP_001295419.1 or WCS_RS08480 | -
DHBS: 2,3-dihydroxybenzoate adenylate synthase | 2,3-Dihydroxybenzoate + ATP + proton => (2,3-Dihydroxybenzoyl)adenylate + Diphosphate | cytosol | 2.7.7.58 | WCS_RS06040 | -
PARGIH: Protein arginine iminohydrolase | L-Arginyl-Protein + Water + proton <=> Ammonium + Protein L-citrulline | cytosol | - | WCS_RS06900 | -
PRODTHLOX: NADPH protein-disulfide oxidoreductase | Nicotinamide adenine dinucleotide phosphate + Protein dithiol <=> proton + Nicotinamide adenine dinucleotide phosphate - reduced + Protein disulfide | cytosol | - | WCS_RS10075 | -
TPRDPCOAS: triphosphoribosyl-dephospho-CoA synthase | ATP + Dephospho-CoA + proton <=> Adenine + 2-(5-triphosphoribosyl)-3-dephospho-CoA | cytosol | - | WP_001295473.1 or WCS_RS18240 | -
TRDOXOX: Peptide-methionine thioredoxin-disulfide S-oxidoreductase | Water + Peptide-L-methionine + Oxidized thioredoxin <=> Peptide-L-methionine (R)-S-oxide + Reduced thioredoxin | cytosol | - | WCS_RS22530 | -

Genes: WP_001295419.1, WCS_RS08480, WCS_RS06040, WCS_RS06900, WCS_RS10075, WP_001295473.1, WCS_RS18240, WCS_RS22530